Model Exported from COBRA Toolbox (emilpaulitz/PCM): Vitamin B6 metabolism
Organism: Arabidopsis thaliana
9 reactions and 3 genes.

reaction | equation | compartment | EC | gene rule | PMID
R00277: pyridoxamine-5'-phosphate:oxygen oxidoreductase (deaminating) | H2O, water + O2, oxygen + H+, proton + Pyridoxamine phosphate => Ammonia + Hydrogen peroxide + Pyridoxal phosphate | chloroplast | 1.4.3.5 | PPOX | -
R00173: pyridoxal-5'-phosphate phosphohydrolase | H2O, water + Pyridoxal phosphate <=> Orthophosphate + 2 H+, proton + Pyridoxal | chloroplast | 3.1.3.74 | AT2G33255 | -
R01708: pyridoxine:NADP+ 4-oxidoreductase | NADP+ + Pyridoxine <=> NADPH + H+, proton + Pyridoxal | chloroplast | 1.1.1.65 | PLR1 | -
R00174: ATP:pyridoxal 5'-phosphotransferase | Adenosine 5-triphosphate + H+, proton + Pyridoxal => Adenosine 5-diphosphate + Pyridoxal phosphate | chloroplast | 2.7.1.35 | - | -
R01909: ATP:pyridoxine 5'-phosphotransferase | Adenosine 5-triphosphate + H+, proton + Pyridoxine => Adenosine 5-diphosphate + Pyridoxine phosphate | chloroplast | 2.7.1.35 | - | -
R00278: pyridoxine 5'-phosphate:oxygen oxidoreductase | O2, oxygen + Pyridoxine phosphate => Hydrogen peroxide + Pyridoxal phosphate | chloroplast | 1.4.3.5 | PPOX | -
R01911: pyridoxine-5'-phosphate phosphohydrolase | H2O, water + Pyridoxine phosphate => Orthophosphate + 2 H+, proton + Pyridoxine | chloroplast | 3.1.3.74 | - | -
R02493: ATP:pyridoxal 5'-phosphotransferase | Adenosine 5-triphosphate + H+, proton + Pyridoxamine => Adenosine 5-diphosphate + Pyridoxamine phosphate | chloroplast | 2.7.1.35 | - | -
R01710: pyridoxamine:oxygen oxidoreductase (deaminating) | H2O, water + O2, oxygen + H+, proton + Pyridoxamine <=> Ammonia + Hydrogen peroxide + Pyridoxal | chloroplast | 1.4.3.5 | PPOX | -

Genes: PPOX, PLR1, AT2G33255